PlantCoreMetabolism v1.3.0 (NAMlab/PlantEd): aspartatedegradationII, gluconeogenesis, superpathwayofglyoxylatecycle, glyoxylatecycle, TCAcyclevariationIII(eukaryotic), TCAcyclevariationIV
Organism: an organism or community that the file does not name
12 reactions.

1. MALATE-DEH-RXN:Malate dehydrogenase (MALATE_DEH_RXN_c_root), EC 1.1.1.37
   MAL + NAD ⇌ H+ + NADH + OXALACETIC_ACID  (cytoplasm)

2. MALATE-DEH-RXN:Malate dehydrogenase (MALATE_DEH_RXN_p_root), EC 1.1.1.37
   MAL + NAD ⇌ H+ + NADH + OXALACETIC_ACID  (plastid)

3. MALATE-DEH-RXN:Malate dehydrogenase (MALATE_DEH_RXN_m_root), EC 1.1.1.37
   MAL + NAD ⇌ OXALACETIC_ACID + H+ + NADH  (mitochondrion)

4. MALATE-DEH-RXN:Malate dehydrogenase (MALATE_DEH_RXN_x_root), EC 1.1.1.37
   MAL + NAD ⇌ H+ + NADH + OXALACETIC_ACID  (peroxisome)

5. MALATE-DEH-RXN:Malate dehydrogenase (MALATE_DEH_RXN_c_stem), EC 1.1.1.37
   MAL + NAD ⇌ H+ + NADH + OXALACETIC_ACID  (cytoplasm)

6. MALATE-DEH-RXN:Malate dehydrogenase (MALATE_DEH_RXN_p_stem), EC 1.1.1.37
   MAL + NAD ⇌ H+ + NADH + OXALACETIC_ACID  (plastid)

7. MALATE-DEH-RXN:Malate dehydrogenase (MALATE_DEH_RXN_m_stem), EC 1.1.1.37
   MAL + NAD ⇌ OXALACETIC_ACID + H+ + NADH  (mitochondrion)

8. MALATE-DEH-RXN:Malate dehydrogenase (MALATE_DEH_RXN_x_stem), EC 1.1.1.37
   MAL + NAD ⇌ H+ + NADH + OXALACETIC_ACID  (peroxisome)

9. MALATE-DEH-RXN:Malate dehydrogenase (MALATE_DEH_RXN_c_leaf), EC 1.1.1.37
   MAL + NAD ⇌ H+ + NADH + OXALACETIC_ACID  (cytoplasm)

10. MALATE-DEH-RXN:Malate dehydrogenase (MALATE_DEH_RXN_p_leaf), EC 1.1.1.37
   MAL + NAD ⇌ H+ + NADH + OXALACETIC_ACID  (plastid)

11. MALATE-DEH-RXN:Malate dehydrogenase (MALATE_DEH_RXN_m_leaf), EC 1.1.1.37
   MAL + NAD ⇌ OXALACETIC_ACID + H+ + NADH  (mitochondrion)

12. MALATE-DEH-RXN:Malate dehydrogenase (MALATE_DEH_RXN_x_leaf), EC 1.1.1.37
   MAL + NAD ⇌ H+ + NADH + OXALACETIC_ACID  (peroxisome)